Arginine and proline metabolism in an organism or community that the file does not name
Subsystem of SRR9220655.asm1 (Gibbons-Lab/2021_microbiome_course_data), a genome-scale metabolic model of an organism or community that the file does not name. It holds 31 reactions and 17 genes.
The model file names no subsystems; reactions are grouped by the subsystem or pathway that their identifiers have in BiGG, VMH, KEGG or MetaCyc, so a group may be only a fragment of its pathway.

1. Aminobutyraldehyde dehydrogenase, EC 1.2.1.-, 1.2.1.19, 1.2.1.3
   4-Aminobutanal + H2O + Nicotinamide adenine dinucleotide => 4-Aminobutanoate + 2 H+ + Nicotinamide adenine dinucleotide - reduced  (cytosol)
   Genes: k141_15_96
   Rhea 19105, 19106; KEGG R02549; MetaNetX MNXR95191

2. Acetylornithine deacetylase, EC 3.5.1.14, 3.5.1.16
   N2-Acetyl-L-ornithine + H2O => Acetate + Ornithine  (cytosol)
   Genes: k141_9_103 or k141_9_116
   Rhea 15941, 15942; KEGG R00669; MetaNetX MNXR95377

3. Ornithine carbamoyltransferase, EC 2.1.3.3
   Carbamoyl phosphate + Ornithine <=> L-Citrulline + H+ + Phosphate  (cytosol)
   Genes: k141_3_230 or k141_45_109 or (k141_3_230 and k141_45_109)
   Rhea 19513, 19514; KEGG R01398; MetaNetX MNXR102137

4. Ornithine carbamoyltransferase  catabolic
   L-Citrulline + H+ + Phosphate => Carbamoyl phosphate + Ornithine  (cytosol)
   Genes: k141_45_109

5. Ornithine Decarboxylase, EC 4.1.1.17
   H+ + Ornithine => CO2 + Putrescine  (cytosol)
   Genes: k141_35_12
   Rhea 22964, 22965; KEGG R00670; MetaNetX MNXR102209

6. Ornithine transaminase, EC 2.6.1.13
   2-Oxoglutarate + Ornithine <=> L-Glutamate 5-semialdehyde + L-Glutamate  (cytosol)
   Rhea 25160, 25161; KEGG R00667; MetaNetX MNXR102220

7. L-glutamate 5-semialdehyde dehydratase (spontaneous)
   L-Glutamate 5-semialdehyde => 1-Pyrroline-5-carboxylate + H2O + H+  (cytosol)
   Genes: none (spontaneous)
   Rhea 28234, 28235; KEGG R03314; MetaNetX MNXR99897

8. Pyrroline-5-carboxylate reductase, EC 1.5.1.2
   1-Pyrroline-5-carboxylate + 2 H+ + Nicotinamide adenine dinucleotide phosphate - reduced => Nicotinamide adenine dinucleotide phosphate + L-Proline  (cytosol)
   Genes: k141_34_46
   Rhea 14109, 14110; KEGG R01251; MetaNetX MNXR102302

9. PROR
   L-Proline <=> D-Proline + H+  (cytosol)
   Genes: k141_26_167

10. Pyrroline-5-carboxylate reductase(nadh), EC 1.5.1.2, 1.5.99.8
   1-Pyrroline-5-carboxylate + 2 H+ + Nicotinamide adenine dinucleotide - reduced => Nicotinamide adenine dinucleotide + L-Proline  (cytosol)
   Genes: k141_34_46
   Rhea 14105, 14106; KEGG R01248; MetaNetX MNXR102303

11. N-acetylglutamate synthase, EC 2.3.1.1
   Acetyl-CoA + L-Glutamate => N-Acetyl-L-glutamate + Coenzyme A + H+  (cytosol)
   Genes: k141_45_95
   Rhea 24292, 24293; KEGG R00259; MetaNetX MNXR95259

12. Acetylornithine transaminase, EC 2.6.1.11
   N2-Acetyl-L-ornithine + 2-Oxoglutarate <=> N-Acetyl-L-glutamate 5-semialdehyde + L-Glutamate  (cytosol)
   Rhea 18049, 18050; KEGG R02283; MetaNetX MNXR95388

13. N-acetylornithine deacetylase
   N-Acetyl-L-glutamate 5-semialdehyde + H2O => Acetate + L-Glutamate 5-semialdehyde  (cytosol)
   Genes: k141_9_103
   Rhea 30503, 30504; MetaNetX MNXR101860

14. Glutamate 5-kinase, EC 2.7.2.11
   ATP + L-Glutamate => ADP + L-Glutamate 5-phosphate  (cytosol)
   Genes: k141_34_69 or k141_34_70
   Rhea 14877, 14878; KEGG R00239; MetaNetX MNXR100277

15. Glutamate-5-semialdehyde dehydrogenase, EC 1.2.1.41
   L-Glutamate 5-phosphate + H+ + Nicotinamide adenine dinucleotide phosphate - reduced => L-Glutamate 5-semialdehyde + Nicotinamide adenine dinucleotide phosphate + Phosphate  (cytosol)
   Genes: k141_34_70
   Rhea 19541, 19542; KEGG R03313; MetaNetX MNXR99896

16. Glutamate 5 semialdehyde dehydrogenase, EC 1.2.1.41
   L-Glutamate 5-phosphate + H+ + Nicotinamide adenine dinucleotide - reduced => L-Glutamate 5-semialdehyde + Nicotinamide adenine dinucleotide + Phosphate  (cytosol)
   Genes: k141_34_70
   MetaNetX MNXR99898

17. Argininosuccinate synthase, EC 6.3.4.5
   L-Aspartate + ATP + L-Citrulline => AMP + N(omega)-(L-Arginino)succinate + H+ + Diphosphate  (cytosol)
   Rhea 10932, 10933; KEGG R01954; MetaNetX MNXR138060

18. Argininosuccinate lyase, EC 4.3.2.1
   N(omega)-(L-Arginino)succinate <=> L-Arginine + Fumarate  (cytosol)
   Rhea 24020, 24021; KEGG R01086; MetaNetX MNXR138059

19. L Arginine pyruvate transaminase, EC 2.6.1.84
   L-Arginine + Pyruvate <=> 2-Oxoarginine + L-Alanine  (cytosol)
   Genes: k141_47_144
   Rhea 13833, 13834; KEGG R08197; MetaNetX MNXR96038

20. Carbamoyl-phosphate synthase (glutamine-hydrolysing), EC 6.3.5.5
   2 ATP + L-Glutamine + H2O + Bicarbonate => 2 ADP + Carbamoyl phosphate + L-Glutamate + 2 H+ + Phosphate  (cytosol)
   Genes: k141_26_85 or k141_26_86 or k141_26_87 or k141_26_88 or (k141_26_87 and k141_26_88)
   Rhea 18633, 18634; KEGG R00575; MetaNetX MNXR96485

21. L hydroxyproline reductase  NAD, EC 1.5.1.12, 1.5.1.2
   L 1 Pyrroline 3 hydroxy 5 carboxylate + 2 H+ + Nicotinamide adenine dinucleotide - reduced => Trans 4 Hydroxy L proline + Nicotinamide adenine dinucleotide  (cytosol)
   Genes: k141_34_46
   KEGG R03291; MetaNetX MNXR100698

22. L hydroxyproline reductase  NADP, EC 1.5.1.12, 1.5.1.2
   L 1 Pyrroline 3 hydroxy 5 carboxylate + 2 H+ + Nicotinamide adenine dinucleotide phosphate - reduced <=> Trans 4 Hydroxy L proline + Nicotinamide adenine dinucleotide phosphate  (cytosol)
   Genes: k141_34_46
   KEGG R03293; MetaNetX MNXR100699

23. 5-methylthioribose kinase, EC 2.7.1.100
   5-Methylthio-D-ribose + ATP => 5-Methylthio-5-deoxy-D-ribose 1-phosphate + ADP + H+  (cytosol)
   Rhea 22312, 22313; KEGG R04143; MetaNetX MNXR101760

24. 5-methylthioribose-1-phosphate isomerase, EC 5.3.1.23
   5-Methylthio-5-deoxy-D-ribose 1-phosphate <=> 5-Methylthio-5-deoxy-D-ribulose 1-phosphate  (cytosol)
   Rhea 19989, 19990; KEGG R04420; MetaNetX MNXR101759

25. 5-Methylthio-5-deoxy-D-ribulose 1-phosphate dehydratase, EC 4.2.1.109
   5-Methylthio-5-deoxy-D-ribulose 1-phosphate => 2,3-diketo-5-methylthio-1-phosphopentane + H2O  (cytosol)
   Rhea 15549, 15550; KEGG R07392; MetaNetX MNXR125830

26. PY5CCR
   L 1 Pyrroline 3 hydroxy 5 carboxylate + Nicotinamide adenine dinucleotide - reduced + 2 H+ => Trans 4 Hydroxy L proline + Nicotinamide adenine dinucleotide  (cytosol)
   Genes: k141_34_46

27. PY5CCR2
   L 1 Pyrroline 3 hydroxy 5 carboxylate + Nicotinamide adenine dinucleotide phosphate - reduced + 2 H+ => Trans 4 Hydroxy L proline + Nicotinamide adenine dinucleotide phosphate  (cytosol)
   Genes: k141_34_46

28. PY5CDHE
   L 1 Pyrroline 3 hydroxy 5 carboxylate + 2 H2O + Nicotinamide adenine dinucleotide phosphate => L erythro 4 Hydroxyglutamate + H+ + Nicotinamide adenine dinucleotide phosphate - reduced  (cytosol)

29. L erythro 4 Hydroxyglutamate2 oxoglutarate aminotransferase, EC 2.6.1.23
   2-Oxoglutarate + L erythro 4 Hydroxyglutamate => 4 Hydroxy 2 oxoglutarate + L-Glutamate  (cytosol)
   Genes: k141_47_144
   MetaNetX MNXR97908

30. Succinate-semialdehyde dehydrogenase (NAD), EC 1.2.1.16, 1.2.1.24
   H2O + Nicotinamide adenine dinucleotide + Succinic semialdehyde => 2 H+ + Nicotinamide adenine dinucleotide - reduced + Succinate  (cytosol)
   Genes: k141_15_96 or k141_42_33
   Rhea 13217, 13218; KEGG R00713; MetaNetX MNXR104540

31. Succinate-semialdehyde dehydrogenase (NADP), EC 1.2.1.16, 1.2.1.79
   H2O + Nicotinamide adenine dinucleotide phosphate + Succinic semialdehyde => 2 H+ + Nicotinamide adenine dinucleotide phosphate - reduced + Succinate  (cytosol)
   Genes: k141_15_96 or k141_42_33
   Rhea 13213, 13214; KEGG R00714; MetaNetX MNXR104541

Genes: k141_15_96, k141_45_95, k141_9_103, k141_9_116, k141_47_144, k141_26_85, k141_26_86, k141_26_87, k141_26_88, k141_34_70, k141_34_69, k141_34_46, k141_3_230, k141_45_109, k141_35_12, k141_26_167, k141_42_33